Citric acid cycle in Salmonella enterica subsp enterica serovar Newport str CVM 35202
Subsystem of AGORA2 Salmonella enterica subsp enterica serovar Newport str CVM 35202, a genome-scale metabolic model of Salmonella enterica subsp enterica serovar Newport str CVM 35202, version 2.01. It holds 23 reactions and 42 genes.

1. aconitase (half-reaction A, Citrate hydro-lyase), EC 4.2.1.3
   Citrate ⇌ cis-Aconitate + H2O  (cytosol)
   Genes: SEEN202_RS27930 or ((SEEN202_RS32260 or WP_000099476.1) and SEEN202_RS32260)

2. aconitase (half-reaction B, Isocitrate hydro-lyase), EC 4.2.1.3
   cis-Aconitate + H2O ⇌ Isocitrate  (cytosol)
   Genes: SEEN202_RS27930 or ((SEEN202_RS32260 or WP_000099476.1) and SEEN202_RS32260)

3. isocitrate dehydrogenase NAD irreversible
   Isocitrate + NAD+ → 2-Oxoglutarate + CO2 + NADH  (cytosol)

4. 2-oxoglutarate dehydrogenase, EC 1.2.4.2
   2-Oxoglutarate + H+ + Thiamine diphosphate → 3-Carboxy-1-hydroxypropyl-ThPP + CO2  (cytosol)
   Genes: 796734.3.1039_11.peg or 796734.3.1040_12.peg or 796734.3.495_13.peg

5. 3-Carboxy-1-hydroxypropyl-ThPP:lipoamide, EC 1.2.4.2
   3-Carboxy-1-hydroxypropyl-ThPP + lipoamide ⇌ S-Succinyldihydrolipoamide + Thiamine diphosphate  (cytosol)
   Genes: 796734.3.1039_11.peg or 796734.3.1040_12.peg or 796734.3.495_13.peg

6. Isocitrate Dehydrogenase (NADP), EC 1.1.1.42
   Isocitrate + NADP+ → 2-Oxoglutarate + CO2 + NADPH  (cytosol)
   Genes: 796734.3.2104_7.peg

7. Isocitrate lyase, EC 4.1.3.1
   Isocitrate → glyoxylate + Succinate  (cytosol)
   Genes: 796734.3.4092_41.peg

8. succinate dehydrogenase
   FAD + Succinate → FADH2 + Fumarate  (cytosol)

9. fumarate reductase, EC 1.3.99.1
   Fumarate + Menaquinol 8 → Menaquinone 8 + Succinate  (cytosol)
   Genes: 796734.3.2427_26.peg or 796734.3.2428_24.peg or 796734.3.2430_22.peg

10. succinate dehydrogenase (irreversible) (menaquinone8)
   Menaquinone 8 + Succinate → Fumarate + Menaquinol 8  (cytosol)
   Genes: 796734.3.1035_29.peg or 796734.3.1036_33.peg or 796734.3.4938_27.peg

11. fumarate reductase, EC 1.3.99.1
   2-Demethylmenaquinol 8 + Fumarate → 2-Demethylmenaquinone 8 + Succinate  (cytosol)
   Genes: 796734.3.2427_26.peg or 796734.3.2428_24.peg or 796734.3.2430_22.peg

12. succinate dehydrogenase (irreversible), EC 1.3.5.2
   Ubiquinone-8 + Succinate → Fumarate + Ubiquinol-8  (cytosol)
   Genes: 796734.3.1035_29.peg or 796734.3.1036_33.peg or 796734.3.4938_27.peg

13. fumarate reductase, EC 1.3.99.1
   Fumarate + Ubiquinol-8 → Ubiquinone-8 + Succinate  (cytosol)

14. succinyl-CoA synthetase (ADP-forming), EC 6.2.1.5
   ATP + CoA + Succinate ⇌ ADP + phosphate + Succinyl-CoA  (cytosol)
   Genes: 796734.3.1041_21.peg or 796734.3.1042_20.peg

15. succinyl-CoA:enzyme N6-(dihydrolipoyl)lysine S-succinyltransferase, irreversible
   dihydrolipoamide + Succinyl-CoA → S-Succinyldihydrolipoamide + CoA  (cytosol)
   Genes: 796734.3.1039_11.peg or 796734.3.1040_12.peg or 796734.3.495_13.peg

16. Fumarase, EC 4.2.1.2
   Fumarate + H2O ⇌ L-malate  (cytosol)
   Genes: 796734.3.1161_34.peg or 796734.3.1162_36.peg or 796734.3.2383_35.peg or 796734.3.2413_36.peg

17. Malate Dehydrogenase, EC 1.1.1.299, 1.1.1.37
   L-malate + NAD+ ⇌ H+ + NADH + Oxaloacetate  (cytosol)
   Genes: 796734.3.3403_38.peg or 796734.3.935_38.peg

18. ITP oxaloacetate carboxy lyase adding ITP phosphoenolpyruvate forming, irreversible
   ITP(3-) + Oxaloacetate → CO2 + IDP(3-) + Phosphoenolpyruvate  (cytosol)
   Genes: SEEN202_RS43245 or WP_006494236.1

19. Oxaloacetate synthase, reversible, EC 2.3.3.1, 2.3.3.3, 4.1.3.7
   Citrate + CoA + H+ ⇌ Acetyl-CoA + H2O + Oxaloacetate  (cytosol)
   Genes: 796734.3.1034.peg

20. phosphoenolpyruvate carboxykinase, EC 4.1.1.49
   ATP + Oxaloacetate → ADP + CO2 + Phosphoenolpyruvate  (cytosol)
   Genes: SEEN202_RS44995

21. malic enzyme (NAD), EC 1.1.1.38
   L-malate + NAD+ → CO2 + NADH + Pyruvate  (cytosol)
   Genes: SEEN202_RS31555 or WP_000450511.1

22. Citrate Lyase, EC 4.1.3.6
   Citrate → Acetate + Oxaloacetate  (cytosol)
   Genes: (SEEN202_RS47490 or SEEN202_RS28415) or (SEEN202_RS47485 or SEEN202_RS28410) or (SEEN202_RS47495 or SEEN202_RS28420)

23. succinate dehyrdogenase, EC 1.3.99.1
   FADH2 + Ubiquinone-8 ⇌ FAD + Ubiquinol-8  (cytosol)
   Genes: ((WP_000775561.1 or SEEN202_RS37045 or SEEN202_RS48915 or SEEN202_RS30475) and (SEEN202_RS30480 or SEEN202_RS37040)) or SEEN202_RS30465 or SEEN202_RS30470

Genes: 796734.3.1039_11.peg, 796734.3.1040_12.peg, 796734.3.495_13.peg, SEEN202_RS27930, SEEN202_RS32260, WP_000099476.1, SEEN202_RS47490, SEEN202_RS28415, SEEN202_RS47485, SEEN202_RS28410, SEEN202_RS47495, SEEN202_RS28420, 796734.3.2427_26.peg, 796734.3.2428_24.peg, 796734.3.2430_22.peg, 796734.3.1161_34.peg, 796734.3.1162_36.peg, 796734.3.2383_35.peg, 796734.3.2413_36.peg, 796734.3.2104_7.peg, 796734.3.4092_41.peg, 796734.3.3403_38.peg, 796734.3.935_38.peg, SEEN202_RS31555, WP_000450511.1, SEEN202_RS43245, WP_006494236.1, 796734.3.1034.peg, SEEN202_RS44995, WP_000775561.1, SEEN202_RS37045, SEEN202_RS48915, SEEN202_RS30475, SEEN202_RS30480, SEEN202_RS37040, SEEN202_RS30465, SEEN202_RS30470, 796734.3.1035_29.peg, 796734.3.1036_33.peg, 796734.3.4938_27.peg, 796734.3.1041_21.peg, 796734.3.1042_20.peg